One subsystem of SRR9274730.asm1 (Gibbons-Lab/2021_microbiome_course_data), a genome-scale metabolic model of an organism or community that the file does not name: 5 reactions and 4 genes.
The model file names no subsystems; reactions are grouped by the subsystem or pathway that their identifiers have in BiGG, VMH, KEGG or MetaCyc, so a group may be only a fragment of its pathway.

reaction | equation | compartment | EC | gene rule | PMID
GABA transport via ABC system  periplasm | 4-Aminobutanoate [periplasm] + ATP [cytosol] + H2O [cytosol] -> 4-Aminobutanoate [cytosol] + ADP [cytosol] + H+ [cytosol] + Phosphate [cytosol] | several | - | k141_93_13 | -
Carnosine transport via ABC system  periplasm | ATP [cytosol] + L-Carnosine [periplasm] + H2O [cytosol] -> ADP [cytosol] + L-Carnosine [cytosol] + H+ [cytosol] + Phosphate [cytosol] | several | - | - | -
Phenylacetaldehyde transport via ABC system  periplasm | ATP [cytosol] + H2O [cytosol] + Phenylacetaldehyde [periplasm] -> ADP [cytosol] + H+ [cytosol] + Phenylacetaldehyde [cytosol] + Phosphate [cytosol] | several | - | k141_133_45 | -
Phenyl ethylamine transport via ABC system  periplasm | ATP [cytosol] + H2O [cytosol] + Phenethylamine [periplasm] -> ADP [cytosol] + H+ [cytosol] + Phenethylamine [cytosol] + Phosphate [cytosol] | several | - | k141_133_45 | -
Siroheme transport via ABC system  periplasm to cytosol | ATP [cytosol] + H2O [cytosol] + Siroheme [periplasm] -> ADP [cytosol] + H+ [cytosol] + Phosphate [cytosol] + Siroheme [cytosol] | several | - | k141_124_12 and k141_2_68 | -

Subsystem: Transport, ABC system